One subsystem of universal_model_io (krotlkpt/D_glgC_FBA), a genome-scale metabolic model of an organism or community that the file does not name: 17 reactions.
The model file names no subsystems; reactions are grouped by the subsystem or pathway that their identifiers have in BiGG, VMH, KEGG or MetaCyc, so a group may be only a fragment of its pathway.

- 2 Reduced glutathione + Hydrogen peroxide -> Oxidized glutathione + 2 H2O in the extracellular space. Glutathione peroxidase (EC 1.11.1.9), no gene assigned.
- AMP C10H12N5O7P + Oxidized glutathione + H+ + Sulfite -> Adenosine 5'-phosphosulfate + 2 Reduced glutathione in the chloroplast. AMP,sulfite:glutathione-disulfide oxidoreductase (adenosine-5'-phosphosulfate-forming), chloroplast (EC 1.8.4.9), no gene assigned.
- Oxidized glutathione + Protein dithiol -> 2 Reduced glutathione + Protein disulfide in the chloroplast. Glutathione:protein-disulfide oxidoreductase (EC 1.8.4.2), no gene assigned.
- 2 Reduced glutathione + Hydrogen peroxide -> Oxidized glutathione + 2 H2O in the peroxisome. Glutathione peridoxase, no gene assigned.
- Gamma-L-Glutamyl-L-cysteine -> 5-Oxoproline + L-Cysteine in the cytosol. (5-L-Glutamyl)-L-amino-acid 5-glutamyltransferase (cyclizing) Glutathione metabolism EC:2.3.2.4, no gene assigned.
- 5-Oxoproline + ATP C10H12N5O13P3 + 2 H2O -> ADP C10H12N5O10P2 + L-Glutamate + H+ + Phosphate in the cytosol. 5-Oxoproline amidohydrolase (ATP-hydrolysing) (ir) (EC 3.5.2.9), no gene assigned.
- Reduced glutathione + H2O -> Cys Gly C5H10N2O3S + L-Glutamate in the cytosol. Glutathione hydralase (periplasmic) (EC 3.4.19, 3.4.19.13), no gene assigned.
- Cys Gly C5H10N2O3S + H2O -> L-Cysteine + Glycine in the extracellular space. Alanyl aminopeptidase (cys-gly) (e) (EC 3.4.11.1, 3.4.11.2, 3.4.11.23), no gene assigned.
- 5 L Glutamyl L alanine C8H13N2O5 [extracellular space] -> 5-Oxoproline [cytosol] + L-Alanine [cytosol]. Gamma-glutamylcyclotransferase, no gene assigned.
- L-Alanine [cytosol] + Reduced glutathione [cytosol] -> Cys Gly C5H10N2O3S [extracellular space] + 5 L Glutamyl L alanine C8H13N2O5 [extracellular space]. G-glutamyltransferase (e), no gene assigned.
- Oxidized glutathione + H+ + NADH -> 2 Reduced glutathione + NAD+ in the cytosol. Glutathione-disulfide reductase (EC 1.8.1.7), no gene assigned.
- 2 Reduced glutathione + Hydrogen peroxide -> Oxidized glutathione + 2 H2O in the cytosol. Glutathione peridoxase (EC 1.11.1.9), no gene assigned.
- AMP C10H12N5O7P + Oxidized glutathione + H+ + Sulfite -> Adenosine 5'-phosphosulfate + 2 Reduced glutathione in the cytosol. AMP,sulfite:glutathione-disulfide oxidoreductase (adenosine-5'-phosphosulfate-forming), cytosol (EC 1.8.4.9), no gene assigned.
- ATP C10H12N5O13P3 [cytosol] + Reduced glutathione [cytosol] + H2O [cytosol] -> ADP C10H12N5O10P2 [cytosol] + Reduced glutathione [mitochondrion] + H+ [cytosol] + Phosphate [cytosol]. Glutathione transport into mitochondria, no gene assigned.
- 2 Reduced glutathione + Hydrogen peroxide -> Oxidized glutathione + 2 H2O in the mitochondrion. Glutathione peroxidase  mitochondria (EC 1.11.1.9), no gene assigned.
- Oxidized glutathione + H+ + NADH -> 2 Reduced glutathione + NAD+ in the mitochondrion. Glutathione-disulfide reductase, mitochondria (EC 1.8.1.7), no gene assigned.
- AMP C10H12N5O7P + Oxidized glutathione + H+ + Sulfite -> Adenosine 5'-phosphosulfate + 2 Reduced glutathione in the mitochondrion. AMP,sulfite:glutathione-disulfide oxidoreductase (adenosine-5'-phosphosulfate-forming), mitochondria (EC 1.8.4.9), no gene assigned.

Subsystem: Glutathione metabolism